One subsystem of AGORA2 Enterococcus faecalis SF370, a genome-scale metabolic model of Enterococcus faecalis SF370, version 2.01: 14 reactions and 18 genes.

- 5-Deoxyadenosine + H2O → 5-deoxyribose + Adenine in the cytosol. 5-deoxyadenosine nuclosidase, no gene assigned.
- S-Adenosyl-L-methionine + H+ → S-Adenosylmethioninamine + CO2 in the cytosol. Adenosylmethionine Decarboxylase (EC 4.1.1.50), no gene assigned.
- agmatinium(2+) + H2O → N-Carbamoylputrescine + Ammonium in the cytosol. Agmantine deiminase (EC 3.5.3.12), encoded by UM3_RS07940.
- L-arginine + H2O → L-citrulline + Ammonium in the cytosol. Arginine deiminase (EC 3.5.3.6), encoded by UM3_RS04500.
- ATP + CO2 + Ammonium ⇌ ADP + Carbamoyl phosphate + 2 H+ in the cytosol. Carbamate kinase (EC 2.7.2.2), encoded by UM3_RS04510 or UM3_RS07945 or UM3_RS16620 or UM3_RS06190.
- 2-Oxoglutarate + erythro-4-hydroxy-L-glutamate(1-) → 4-hydroxy-2-oxoglutarate(2-) + L-glutamate in the cytosol. L-Erythro-4-Hydroxyglutamate:2-Oxoglutarate Aminotransferase (EC 2.6.1.1), encoded by UM3_RS15650 or UM3_RS08650 or UM3_RS04565.
- 4-hydroxy-2-oxoglutarate(2-) ⇌ glyoxylate + Pyruvate in the cytosol. 2-dehydro-3-deoxy-phosphogluconate aldolase (EC 4.1.2.14), encoded by (UM3_RS15390 or UM3_RS18880 or UM3_RS06365) and (UM3_RS06365 or UM3_RS15390 or UM3_RS18880).
- ATP + L-glutamate → ADP + L-Glutamate 5-phosphate in the cytosol. glutamate 5-kinase (EC 2.7.2.11), encoded by 1158655.3.78.peg.
- L-Glutamate 5-phosphate + H+ + NADPH ⇌ L-Glutamate 5-semialdehyde + NADP+ + phosphate in the cytosol. Glutamate-5-semialdehyde dehydrogenase, reversible (EC 1.2.1.41), encoded by 1158655.3.77.peg.
- N(2)-acetyl-L-ornithine + L-glutamate ⇌ N-acetyl-L-glutamate(2-) + Ornithine in the cytosol. ornithine transacetylase (EC 2.3.1.35), encoded by 1158655.3.2447_17.peg.
- 2-Oxoglutarate + Ornithine → L-Glutamate 5-semialdehyde + L-glutamate in the cytosol. ornithine transaminase (EC 2.6.1.13), no gene assigned.
- 5-Methylthioadenosine + H2O → 5-Methylthio-D-ribose + Adenine in the cytosol. methylthioadenosine nucleosidase (EC 3.2.2.16), encoded by UM3_RS17170 and UM3_RS17170.
- NADP+ + L-proline ⇌ 1-Pyrroline-5-carboxylate + 2 H+ + NADPH in the cytosol. L-ProlineNADP+ 5-oxidoreductase (EC 1.5.1.2), encoded by UM3_RS15880 or UM3_RS08990.
- NAD+ + L-proline → 1-Pyrroline-5-carboxylate + 2 H+ + NADH in the cytosol. L-ProlineNAD+ 5-Oxidoreductase (EC 1.5.1.2, 1.5.99.8), encoded by UM3_RS15880 or UM3_RS08990.

Subsystem: Arginine and proline metabolism